Shikimate pathway in Arabidopsis thaliana
Subsystem of Arnold2014_WT_Cntl_Loopless_Cyclic (HAHerrmann/FluxSamplingCol0Fum2), a genome-scale metabolic model of Arabidopsis thaliana. It holds 7 reactions and 10 genes.

1. DAHP synthase (DAHPS_h), EC 2.5.1.54
   Erythrose 4-phosphate + H2O, water + Phosphoenolpyruvate → Orthophosphate + 3-Deoxy-D-arabino-heptulosonate-7-phosphate  (chloroplast)
   Genes: AT1G22410 or DHS1 [AT4G39980] or DHS2 [AT4G33510]

2. DHQ synthase (DHQS_h), EC 4.2.3.4
   3-Deoxy-D-arabino-heptulosonate-7-phosphate → 3-Dehydroquinate + Orthophosphate  (chloroplast)
   Genes: AT5G66120

3. DHQ dehydratase (DHQDH_h), EC 4.2.1.10
   3-Dehydroquinate → 3-Dehydroshikimate + H2O, water  (chloroplast)
   Genes: MEE32 [AT3G06350]

4. SA dehydrogenase (SADH_h), EC 1.1.1.25
   H+, proton + NADPH + 3-Dehydroshikimate → NADP+ + Shikimate  (chloroplast)
   Genes: MEE32 [AT3G06350]

5. SA kinase (SAK_h), EC 2.7.1.71
   Shikimate + ATP → H+, proton + ADP + Shikimate 3-phosphate  (chloroplast)
   Genes: SK1 [AT2G21940] or SK2 [AT4G39540]

6. EPSP synthase (EPSPS_h), EC 2.5.1.19
   Phosphoenolpyruvate + Shikimate 3-phosphate → 5-Enolpyruvyl-shikimate-3-phosphate + Orthophosphate  (chloroplast)
   Genes: AT2G45300 or AT1G48860

7. CHR synthase (CHRS_h), EC 4.2.3.5
   5-Enolpyruvyl-shikimate-3-phosphate → Chorismate + Orthophosphate  (chloroplast)
   Genes: EMB1144 [AT1G48850]

Genes: AT1G22410, DHS1, DHS2, AT5G66120, MEE32, SK1, SK2, AT2G45300, AT1G48860, EMB1144